A KEGG organism pathway
Organism: Nocardioides okcheonensis (Prokaryotes > Bacteria > Actinomycetota > Nocardioides) (part 3 of 3)
The steps and any description are KEGG's general ones. This genome's genes are matched to them by orthology.

Further reactions:
* L-Ornithine <=> L-Glutamate 5-semialdehyde. L-Ornithine + 2-Oxoglutarate <=> L-Glutamate 5-semialdehyde + L-Glutamate (R00667, EC 2.6.1.13). Catalysed by ornithine--oxo-acid transaminase: rocD (LN652_20405).
* L-Glutamate 5-semialdehyde <=> L-Glutamyl 5-phosphate. L-Glutamate 5-semialdehyde + Orthophosphate + NADP+ <=> L-Glutamyl 5-phosphate + NADPH + H+ (R03313, EC 1.2.1.41). Catalysed by glutamate-5-semialdehyde dehydrogenase: LN652_20370.
* N-Acetyl-L-glutamate 5-semialdehyde <=> N-Acetyl-L-glutamate 5-phosphate. N-Acetyl-L-glutamate 5-semialdehyde + Orthophosphate + NADP+ <=> N-Acetyl-L-glutamate 5-phosphate + NADPH + H+ (R03443, EC 1.2.1.38). Catalysed by N-acetyl-gamma-glutamyl-phosphate reductase: argC (LN652_03380).
* sn-Glycerol 3-phosphate <=> Glycerone phosphate. sn-Glycerol 3-phosphate + NAD+ <=> Glycerone phosphate + NADH + H+ (R00842, EC 1.1.1.94). Catalysed by glycerol-3-phosphate dehydrogenase (NAD(P)+): LN652_06035.
* sn-Glycerol 3-phosphate <=> Glycerone phosphate. sn-Glycerol 3-phosphate + NADP+ <=> Glycerone phosphate + NADPH + H+ (R00844, EC 1.1.1.94). Catalysed by glycerol-3-phosphate dehydrogenase (NAD(P)+): LN652_06035.
* sn-Glycerol 3-phosphate <=> Glycerone phosphate. sn-Glycerol 3-phosphate + FAD <=> Glycerone phosphate + FADH2 (R00848, EC 1.1.5.3). Catalysed by glycerol-3-phosphate dehydrogenase: LN652_03335, LN652_12360.
* D-Ribulose 5-phosphate <=> D-Xylulose 5-phosphate (R01529, EC 5.1.3.1). Catalysed by ribulose-phosphate 3-epimerase: rpe (LN652_01800).
* 2-Polyprenyl-6-methoxy-1,4-benzoquinone <=> 2-Polyprenyl-3-methyl-6-methoxy-1,4-benzoquinone. 2-Polyprenyl-6-methoxy-1,4-benzoquinone + S-Adenosyl-L-methionine <=> 2-Polyprenyl-3-methyl-6-methoxy-1,4-benzoquinone + S-Adenosyl-L-homocysteine (R08774). Catalysed by demethylmenaquinone methyltransferase / 2-methoxy-6-polyprenyl-1,4-benzoquinol methylase: LN652_16145.
* D-Fructose 1,6-bisphosphate <=> Glycerone phosphate + D-Glyceraldehyde 3-phosphate (R01068, EC 4.1.2.13). Catalysed by fructose-bisphosphate aldolase, class II: fbaA (LN652_11145).
* D-Glyceraldehyde 3-phosphate <=> Glycerone phosphate (R01015, EC 5.3.1.1). Catalysed by triosephosphate isomerase (TIM): tpiA (LN652_04045).
* D-Glyceraldehyde 3-phosphate <=> 3-Phospho-D-glyceroyl phosphate. D-Glyceraldehyde 3-phosphate + Orthophosphate + NAD+ <=> 3-Phospho-D-glyceroyl phosphate + NADH + H+ (R01061, EC 1.2.1.12). Catalysed by glyceraldehyde 3-phosphate dehydrogenase (phosphorylating): gap (LN652_04055).
* D-Glyceraldehyde 3-phosphate + D-Fructose 6-phosphate <=> D-Erythrose 4-phosphate + D-Xylulose 5-phosphate. D-Fructose 6-phosphate + D-Glyceraldehyde 3-phosphate <=> D-Erythrose 4-phosphate + D-Xylulose 5-phosphate (R01067, EC 2.2.1.1). Catalysed by transketolase: tkt (LN652_04000).
* D-Glyceraldehyde 3-phosphate + Sedoheptulose 7-phosphate <=> D-Xylulose 5-phosphate + D-Ribose 5-phosphate. Sedoheptulose 7-phosphate + D-Glyceraldehyde 3-phosphate <=> D-Ribose 5-phosphate + D-Xylulose 5-phosphate (R01641, EC 2.2.1.1). Catalysed by transketolase: tkt.
* D-Ribose 5-phosphate <=> 5-Phospho-alpha-D-ribose 1-diphosphate. ATP + D-Ribose 5-phosphate <=> AMP + 5-Phospho-alpha-D-ribose 1-diphosphate (R01049, EC 2.7.6.1). Catalysed by ribose-phosphate pyrophosphokinase: LN652_09000.
* D-Ribose 5-phosphate <=> D-Ribulose 5-phosphate (R01056, EC 5.3.1.6). Catalysed by ribose 5-phosphate isomerase B: LN652_06995.
* D-Glyceraldehyde 3-phosphate + Sedoheptulose 7-phosphate <=> D-Erythrose 4-phosphate + D-Fructose 6-phosphate. Sedoheptulose 7-phosphate + D-Glyceraldehyde 3-phosphate <=> D-Erythrose 4-phosphate + D-Fructose 6-phosphate (R08575, EC 2.2.1.2). Catalysed by transaldolase: tal (LN652_04005).
* D-Fructose 6-phosphate <=> D-Fructose 1,6-bisphosphate. D-Fructose 1,6-bisphosphate + H2O <=> D-Fructose 6-phosphate + Orthophosphate (R00762, EC 3.1.3.11). Catalysed by fructose-1,6-bisphosphatase II: glpX (LN652_08235).
* D-Fructose 6-phosphate <=> D-Fructose 1,6-bisphosphate. Diphosphate + D-Fructose 6-phosphate <=> Orthophosphate + D-Fructose 1,6-bisphosphate (R00764, EC 2.7.1.90). Catalysed by diphosphate-dependent phosphofructokinase: LN652_05040.
* 2-Oxoadipate <=> Glutaryl-CoA. 2-Oxoadipate + CoA + NAD+ <=> Glutaryl-CoA + CO2 + NADH + H+ (R01933, EC 1.2.1.-). Catalysed by dihydrolipoyl dehydrogenase: lpdA.
* Cephalosporin C <=> (7R)-7-(5-Carboxy-5-oxopentanoyl)aminocephalosporinate. Cephalosporin C + H2O + Oxygen <=> (7R)-7-(5-Carboxy-5-oxopentanoyl)aminocephalosporinate + Ammonia + Hydrogen peroxide (R07400, EC 1.4.3.3). Catalysed by D-amino-acid oxidase: LN652_20135.
* Indole <=> L-Tryptophan. L-Serine + Indole <=> L-Tryptophan + H2O (R00674, EC 4.2.1.20). Catalysed by tryptophan synthase alpha chain: trpA; tryptophan synthase beta chain: trpB.
* L-Arginine <=> L-Citrulline. L-Arginine + H2O <=> L-Citrulline + Ammonia (R00552, EC 3.5.3.6). Catalysed by arginine deiminase: LN652_13620.
* Agmatine <=> Putrescine. Agmatine + H2O <=> Putrescine + Urea (R01157, EC 3.5.3.11). Catalysed by agmatinase: speB (LN652_14400).
* Propanoyl-CoA <=> (S)-Methylmalonyl-CoA. ATP + Propanoyl-CoA + HCO3- <=> ADP + Orthophosphate + (S)-Methylmalonyl-CoA (R01859, EC 6.4.1.3). Catalysed by acetyl-CoA/propionyl-CoA/long-chain acyl-CoA carboxylase, biotin carboxylase, biotin carboxyl carrier protein: LN652_18520; acetyl-CoA/propionyl-CoA carboxylase carboxyl transferase subunit: LN652_20865; propionyl-CoA/long-chain acyl-CoA carboxylase carboxyl transferase subunit: LN652_18605; acyl-CoA carboxylase epsilon subunit: LN652_18600.
* Isocitrate <=> Oxalosuccinate. Isocitrate + NADP+ <=> Oxalosuccinate + NADPH + H+ (R01899, EC 1.1.1.42). Catalysed by isocitrate dehydrogenase: LN652_18155.
* Oxalosuccinate <=> 2-Oxoglutarate. Oxalosuccinate <=> 2-Oxoglutarate + CO2 (R00268, EC 1.1.1.42). Catalysed by isocitrate dehydrogenase: LN652_18155.
* (S)-Malate <=> Fumarate. (S)-Malate <=> Fumarate + H2O (R01082, EC 4.2.1.2). Catalysed by fumarate hydratase, class I: LN652_08355; fumarate hydratase, class II: LN652_08400.
* D-Glucose 1-phosphate <=> alpha-D-Glucose 6-phosphate (R00959, EC 5.4.2.2). Catalysed by phosphoglucomutase: pgm (LN652_00945).
* alpha-D-Glucose 6-phosphate <=> beta-D-Glucose 6-phosphate (R02739, EC 5.3.1.9). Catalysed by glucose-6-phosphate isomerase: pgi (LN652_04010).
* beta-D-Glucose 6-phosphate <=> D-Glucono-1,5-lactone 6-phosphate. beta-D-Glucose 6-phosphate + NADP+ <=> D-Glucono-1,5-lactone 6-phosphate + NADPH + H+ (R02736, EC 1.1.1.363, 1.1.1.49). Catalysed by glucose-6-phosphate 1-dehydrogenase: zwf (LN652_04015), zwf (LN652_13930), zwf (LN652_16355), zwf (LN652_21775).
* D-Glucono-1,5-lactone 6-phosphate <=> 6-Phospho-D-gluconate. D-Glucono-1,5-lactone 6-phosphate + H2O <=> 6-Phospho-D-gluconate (R02035, EC 3.1.1.31). Catalysed by 6-phosphogluconolactonase: pgl (LN652_04025).
* 6-Phospho-D-gluconate <=> D-Ribulose 5-phosphate. 6-Phospho-D-gluconate + NADP+ <=> D-Ribulose 5-phosphate + CO2 + NADPH + H+ (R01528, EC 1.1.1.44). Catalysed by 6-phosphogluconate dehydrogenase: gnd (LN652_13150).
* 6-Phospho-D-gluconate <=> D-Ribulose 5-phosphate. 6-Phospho-D-gluconate + NAD+ <=> D-Ribulose 5-phosphate + CO2 + NADH + H+ (R10221, EC 1.1.1.343). Catalysed by 6-phosphogluconate dehydrogenase: gnd.
* beta-D-Glucose 6-phosphate <=> D-Glucono-1,5-lactone 6-phosphate. beta-D-Glucose 6-phosphate + NAD+ <=> D-Glucono-1,5-lactone 6-phosphate + NADH + H+ (R10907, EC 1.1.1.363). Catalysed by glucose-6-phosphate 1-dehydrogenase: zwf.
* alpha-D-Glucose 6-phosphate <=> beta-D-Fructose 6-phosphate (R02740, EC 5.3.1.9). Catalysed by glucose-6-phosphate isomerase: pgi.
* alpha-D-Glucose 6-phosphate <=> D-Fructose 6-phosphate (R13199, EC 5.3.1.9). Catalysed by glucose-6-phosphate isomerase: pgi.
* D-Glucose 1-phosphate <=> D-Glucose 6-phosphate (R08639, EC 5.4.2.2). Catalysed by phosphoglucomutase: pgm.
* D-Glucose 6-phosphate <=> D-Glucose. ATP + D-Glucose <=> ADP + D-Glucose 6-phosphate (R00299, EC 2.7.1.2). Catalysed by glucokinase: LN652_05135, LN652_07525.
* D-Gluconic acid <=> 6-Phospho-D-gluconate. ATP + D-Gluconic acid <=> ADP + 6-Phospho-D-gluconate (R01737, EC 2.7.1.12). Catalysed by gluconokinase: LN652_09380.
* D-Glucose 6-phosphate <=> D-Fructose 6-phosphate (R00771, EC 5.3.1.9). Catalysed by glucose-6-phosphate isomerase: pgi.
* D-Glucose 6-phosphate <=> 1D-myo-Inositol 3-phosphate (R07324, EC 5.5.1.4). Catalysed by myo-inositol-1-phosphate synthase: LN652_13030.
* 1D-myo-Inositol 3-phosphate <=> myo-Inositol. 1D-myo-Inositol 3-phosphate + H2O <=> myo-Inositol + Orthophosphate (R01187, EC 3.1.3.25). Catalysed by myo-inositol-1(or 4)-monophosphatase: LN652_01425.
* Starch <=> D-Glucose 1-phosphate. Starch + Orthophosphate <=> Amylose + D-Glucose 1-phosphate (R02111, EC 2.4.1.1). Catalysed by glycogen phosphorylase: glgP (LN652_20310).
* Starch <=> Maltose + Dextrin. Starch <=> Dextrin + Maltose (R02112, EC 3.2.1.1). Catalysed by maltose alpha-D-glucosyltransferase / alpha-amylase: treS (LN652_20300).
* Maltodextrin <=> Maltose. Maltodextrin + H2O <=> Maltose (R11262, EC 3.2.1.1). Catalysed by maltose alpha-D-glucosyltransferase / alpha-amylase: treS.
* O-Succinyl-L-homoserine <=> Succinate + L-Cystathionine. O-Succinyl-L-homoserine + L-Cysteine <=> L-Cystathionine + Succinate (R03260, EC 2.5.1.48). Catalysed by cystathionine gamma-synthase: LN652_06030, LN652_08555.
* Succinate <=> Succinyl-CoA. ATP + Succinate + CoA <=> ADP + Orthophosphate + Succinyl-CoA (R00405, EC 6.2.1.5). Catalysed by succinyl-CoA synthetase alpha subunit: sucD (LN652_18090); succinyl-CoA synthetase beta subunit: sucC (LN652_18085).
* Succinate <=> Fumarate. Quinone + Succinate <=> Hydroquinone + Fumarate (R02164, EC 1.3.5.1). Catalysed by succinate dehydrogenase flavoprotein subunit: LN652_18235; succinate dehydrogenase iron-sulfur subunit: LN652_18230; succinate dehydrogenase cytochrome b subunit: LN652_18240.
* L-Threonine <=> Glycine. L-Threonine <=> Glycine + Acetaldehyde (R00751, EC 4.1.2.48). Catalysed by threonine aldolase: LN652_05020.
* L-Threonine <=> 2-Oxobutanoate. L-Threonine <=> 2-Oxobutanoate + Ammonia (R00996, EC 4.3.1.19). Catalysed by threonine dehydratase: LN652_02420, ilvA.
* Penicillin <=> 6-Aminopenicillanate. Penicillin + H2O <=> Carboxylate + 6-Aminopenicillanate (R02170, EC 3.5.1.11). Catalysed by penicillin G amidase: LN652_10020.
* Penicillin <=> Penicilloic acid. Penicillin + H2O <=> Penicilloic acid (R06363, EC 3.5.2.6). Catalysed by beta-lactamase class A: bla (LN652_00295).
* Fe-coproporphyrin III <=> Coproporphyrin III. Fe-coproporphyrin III + 2 H+ <=> Coproporphyrin III + Fe2+ (R11329, EC 4.99.1.9). Catalysed by protoporphyrin/coproporphyrin ferrochelatase: LN652_01420.
* Aminofructose 6-phosphate <=> Iminoerythrose 4-phosphate. Aminofructose 6-phosphate + D-Ribose 5-phosphate <=> Iminoerythrose 4-phosphate + Sedoheptulose 7-phosphate (R06590, EC 2.2.1.1). Catalysed by transketolase: tkt.
* AMP <=> ADP. ATP + AMP <=> 2 ADP (R00127, EC 2.7.4.3). Catalysed by adenylate kinase: LN652_17415.
* IMP <=> 1-(5'-Phosphoribosyl)-5-formamido-4-imidazolecarboxamide. IMP + H2O <=> 1-(5'-Phosphoribosyl)-5-formamido-4-imidazolecarboxamide (R01127, EC 3.5.4.10). Catalysed by phosphoribosylaminoimidazolecarboxamide formyltransferase / IMP cyclohydrolase: purH (LN652_18125).
* IMP <=> Xanthosine 5'-phosphate. IMP + NAD+ + H2O <=> Xanthosine 5'-phosphate + NADH + H+ (R01130, EC 1.1.1.205). Catalysed by IMP dehydrogenase: guaB (LN652_17820), LN652_17860.
* Xanthosine 5'-phosphate <=> Xanthine. Xanthosine 5'-phosphate + Diphosphate <=> Xanthine + 5-Phospho-alpha-D-ribose 1-diphosphate (R02142, EC 2.4.2.8). Catalysed by hypoxanthine phosphoribosyltransferase: hpt (LN652_15690).
* Xanthosine 5'-phosphate <=> Xanthosine. Xanthosine 5'-phosphate + H2O <=> Xanthosine + Orthophosphate (R02719, EC 3.1.3.5). Catalysed by 5'-nucleotidase: LN652_00665; 5'-nucleotidase: LN652_13820.
* Xanthosine <=> Xanthine. Xanthosine + Orthophosphate <=> Xanthine + alpha-D-Ribose 1-phosphate (R02297, EC 2.4.2.1). Catalysed by purine-nucleoside phosphorylase: LN652_18430; purine-nucleoside phosphorylase: deoD (LN652_19350).
* Sulfate <=> Adenylyl sulfate. ATP + Sulfate <=> Diphosphate + Adenylyl sulfate (R00529, EC 2.7.7.4). Catalysed by sulfate adenylyltransferase subunit 1: LN652_10525; sulfate adenylyltransferase subunit 2: cysD (LN652_10520); sulfate adenylyltransferase: cysC (LN652_10485).
* L-Asparagine <=> L-Aspartate. ATP + L-Aspartate + L-Glutamine + H2O <=> AMP + Diphosphate + L-Asparagine + L-Glutamate (R00578, EC 6.3.5.4). Catalysed by asparagine synthase (glutamine-hydrolysing): asnB (LN652_08855).
* (S)-Lactate <=> Pyruvate. (S)-Lactate + NAD+ <=> Pyruvate + NADH + H+ (R00703, EC 1.1.1.27). Catalysed by L-lactate dehydrogenase: LN652_17845.
* Ethanol <=> Acetaldehyde. Ethanol + NADP+ <=> Acetaldehyde + NADPH + H+ (R00746, EC 1.1.1.2). Catalysed by alcohol dehydrogenase (NADP+): LN652_17105.
* Ethanol <=> Acetaldehyde. Ethanol + NAD+ <=> Acetaldehyde + NADH + H+ (R00754, EC 1.1.1.1). Catalysed by alcohol dehydrogenase, propanol-preferring: LN652_09565, LN652_13855.
* 5-Phosphoribosylamine <=> 5-Phospho-alpha-D-ribose 1-diphosphate. 5-Phosphoribosylamine + Diphosphate + L-Glutamate <=> L-Glutamine + 5-Phospho-alpha-D-ribose 1-diphosphate + H2O (R01072, EC 2.4.2.14). Catalysed by amidophosphoribosyltransferase: purF (LN652_10865).
* L-Leucine <=> 4-Methyl-2-oxopentanoate. L-Leucine + 2-Oxoglutarate <=> 4-Methyl-2-oxopentanoate + L-Glutamate (R01090, EC 2.6.1.42). Catalysed by branched-chain amino acid aminotransferase: LN652_01010, LN652_06345.
* Butanoyl-CoA <=> Crotonoyl-CoA. Butanoyl-CoA + FAD <=> FADH2 + Crotonoyl-CoA (R01175, EC 1.3.3.6, 1.3.8.7). Catalysed by acyl-CoA oxidase: LN652_15635; acyl-CoA dehydrogenase: LN652_03625, LN652_12110, LN652_19695.
* alpha-D-Glucose <=> beta-D-Glucose (R01602, EC 5.1.3.3). Catalysed by aldose 1-epimerase: LN652_03465.
* beta-D-Glucose <=> beta-D-Glucose 6-phosphate. ATP + beta-D-Glucose <=> ADP + beta-D-Glucose 6-phosphate (R01600, EC 2.7.1.2). Catalysed by glucokinase: LN652_05135, LN652_07525.
* beta-D-Glucose <=> beta-D-Glucose 6-phosphate. Polyphosphate + beta-D-Glucose <=> Polyphosphate + beta-D-Glucose 6-phosphate (R02187, EC 2.7.1.63). Catalysed by polyphosphate glucokinase: LN652_13385.
* Apo-[acyl-carrier protein] <=> Acyl-carrier protein. CoA + Apo-[acyl-carrier protein] <=> Adenosine 3',5'-bisphosphate + Acyl-carrier protein (R01625, EC 2.7.8.7). Catalysed by holo-[acyl-carrier protein] synthase: LN652_17680.
* alpha-D-Glucose <=> alpha-D-Glucose 6-phosphate. ATP + alpha-D-Glucose <=> ADP + alpha-D-Glucose 6-phosphate (R01786, EC 2.7.1.2). Catalysed by glucokinase: LN652_05135, LN652_07525.
* (S)-3-Hydroxybutanoyl-CoA <=> Acetoacetyl-CoA. (S)-3-Hydroxybutanoyl-CoA + NAD+ <=> Acetoacetyl-CoA + NADH + H+ (R01975, EC 1.1.1.35). Catalysed by 3-hydroxyacyl-CoA dehydrogenase / enoyl-CoA hydratase / 3-hydroxybutyryl-CoA epimerase: LN652_12155.
* alpha-D-Glucose <=> alpha-D-Glucose 6-phosphate. Polyphosphate + alpha-D-Glucose <=> Polyphosphate + alpha-D-Glucose 6-phosphate (R02189, EC 2.7.1.63). Catalysed by polyphosphate glucokinase: LN652_13385.
* N-Acetylornithine <=> N-Acetyl-L-glutamate 5-semialdehyde. N-Acetylornithine + 2-Oxoglutarate <=> N-Acetyl-L-glutamate 5-semialdehyde + L-Glutamate (R02283, EC 2.6.1.11). Catalysed by acetylornithine/N-succinyldiaminopimelate aminotransferase: LN652_03365.
* Prunasin <=> Mandelonitrile. Prunasin + H2O <=> Mandelonitrile + D-Glucose (R02558, EC 3.2.1.21). Catalysed by beta-glucosidase: LN652_05855; beta-glucosidase: LN652_12220, LN652_12335.
* Long-chain alcohol <=> Wax ester. Long-chain acyl-CoA + Long-chain alcohol <=> CoA + Wax ester (R13459, EC 2.3.1.75). Catalysed by wax synthase / diacylglycerol O-acyltransferase: LN652_07825, LN652_09285, LN652_13905.
* Prunasin <=> Amygdalin. Prunasin + D-Glucose <=> Amygdalin + H2O (R02985, EC 3.2.1.21). Catalysed by beta-glucosidase: LN652_05855; beta-glucosidase: LN652_12220, LN652_12335.
* (S)-3-Hydroxybutanoyl-CoA <=> Crotonoyl-CoA. (S)-3-Hydroxybutanoyl-CoA <=> Crotonoyl-CoA + H2O (R03026, EC 4.2.1.17). Catalysed by enoyl-CoA hydratase: LN652_19410, LN652_20340; 3-hydroxyacyl-CoA dehydrogenase / enoyl-CoA hydratase / 3-hydroxybutyryl-CoA epimerase: LN652_12155.
* (S)-2-Methylbutanoyl-CoA <=> 2-Methylbut-2-enoyl-CoA. (S)-2-Methylbutanoyl-CoA + Acceptor <=> 2-Methylbut-2-enoyl-CoA + Reduced acceptor (R03172, EC 1.3.8.5, 1.3.8.7). Catalysed by acyl-CoA dehydrogenase: LN652_03625, LN652_12110, LN652_19695; short-chain 2-methylacyl-CoA dehydrogenase: LN652_18550.
* Links (S)-2-Methylbutanoyl-CoA and CoA. (S)-2-Methylbutanoyl-CoA + Enzyme N6-(dihydrolipoyl)lysine <=> CoA + [Dihydrolipoyllysine-residue (2-methylpropanoyl)transferase] S-(2-methylbutanoyl)dihydrolipoyllysine (R03174, EC 2.3.1.168). Catalysed by 2-oxoisovalerate dehydrogenase E2 component (dihydrolipoyl transacylase): LN652_11865.
* 5-Phosphoribosylamine <=> 5'-Phosphoribosylglycinamide. ATP + 5-Phosphoribosylamine + Glycine <=> ADP + Orthophosphate + 5'-Phosphoribosylglycinamide (R04144, EC 6.3.4.13). Catalysed by phosphoribosylamine---glycine ligase: purD (LN652_11090).
* 5'-Phosphoribosylglycinamide <=> 5'-Phosphoribosyl-N-formylglycinamide. 10-Formyltetrahydrofolate + 5'-Phosphoribosylglycinamide <=> Tetrahydrofolate + 5'-Phosphoribosyl-N-formylglycinamide (R04325, EC 2.1.2.2). Catalysed by phosphoribosylglycinamide formyltransferase 1: purN (LN652_18120).
* 5'-Phosphoribosyl-N-formylglycinamide <=> 2-(Formamido)-N1-(5'-phosphoribosyl)acetamidine. ATP + 5'-Phosphoribosyl-N-formylglycinamide + L-Glutamine + H2O <=> ADP + Orthophosphate + 2-(Formamido)-N1-(5'-phosphoribosyl)acetamidine + L-Glutamate (R04463, EC 6.3.5.3). Catalysed by phosphoribosylformylglycinamidine synthase subunit PurS: purS (LN652_10990); phosphoribosylformylglycinamidine synthase subunit PurQ / glutaminase: purQ; phosphoribosylformylglycinamidine synthase subunit PurL: purL (LN652_10950).
* 2-(Formamido)-N1-(5'-phosphoribosyl)acetamidine <=> Aminoimidazole ribotide. ATP + 2-(Formamido)-N1-(5'-phosphoribosyl)acetamidine <=> ADP + Orthophosphate + Aminoimidazole ribotide (R04208, EC 6.3.3.1). Catalysed by phosphoribosylformylglycinamidine cyclo-ligase: purM (LN652_10860).
* Aminoimidazole ribotide <=> 5-Carboxyamino-1-(5-phospho-D-ribosyl)imidazole. ATP + Aminoimidazole ribotide + HCO3- <=> ADP + Orthophosphate + 5-Carboxyamino-1-(5-phospho-D-ribosyl)imidazole (R07404, EC 6.3.4.18). Catalysed by 5-(carboxyamino)imidazole ribonucleotide synthase: LN652_18640.
* 5-Carboxyamino-1-(5-phospho-D-ribosyl)imidazole <=> 1-(5-Phospho-D-ribosyl)-5-amino-4-imidazolecarboxylate (R07405, EC 5.4.99.18). Catalysed by 5-(carboxyamino)imidazole ribonucleotide mutase: purE (LN652_18645).
* 1-(5-Phospho-D-ribosyl)-5-amino-4-imidazolecarboxylate <=> 1-(5'-Phosphoribosyl)-5-amino-4-(N-succinocarboxamide)-imidazole. ATP + 1-(5-Phospho-D-ribosyl)-5-amino-4-imidazolecarboxylate + L-Aspartate <=> ADP + Orthophosphate + 1-(5'-Phosphoribosyl)-5-amino-4-(N-succinocarboxamide)-imidazole (R04591, EC 6.3.2.6). Catalysed by phosphoribosylaminoimidazole-succinocarboxamide synthase: LN652_11010.
* 1-(5'-Phosphoribosyl)-5-amino-4-(N-succinocarboxamide)-imidazole <=> 1-(5'-Phosphoribosyl)-5-amino-4-imidazolecarboxamide. 1-(5'-Phosphoribosyl)-5-amino-4-(N-succinocarboxamide)-imidazole <=> Fumarate + 1-(5'-Phosphoribosyl)-5-amino-4-imidazolecarboxamide (R04559, EC 4.3.2.2). Catalysed by adenylosuccinate lyase: purB (LN652_11085).
* 1-(5'-Phosphoribosyl)-5-amino-4-imidazolecarboxamide <=> 1-(5'-Phosphoribosyl)-5-formamido-4-imidazolecarboxamide. 10-Formyltetrahydrofolate + 1-(5'-Phosphoribosyl)-5-amino-4-imidazolecarboxamide <=> Tetrahydrofolate + 1-(5'-Phosphoribosyl)-5-formamido-4-imidazolecarboxamide (R04560, EC 2.1.2.3). Catalysed by phosphoribosylaminoimidazolecarboxamide formyltransferase / IMP cyclohydrolase: purH.
* (2S,3S)-3-Hydroxy-2-methylbutanoyl-CoA <=> 2-Methylacetoacetyl-CoA. (2S,3S)-3-Hydroxy-2-methylbutanoyl-CoA + NAD+ <=> 2-Methylacetoacetyl-CoA + NADH + H+ (R04203, EC 1.1.1.35). Catalysed by 3-hydroxyacyl-CoA dehydrogenase / enoyl-CoA hydratase / 3-hydroxybutyryl-CoA epimerase: LN652_12155.
* (2S,3S)-3-Hydroxy-2-methylbutanoyl-CoA <=> 2-Methylbut-2-enoyl-CoA. (2S,3S)-3-Hydroxy-2-methylbutanoyl-CoA <=> 2-Methylbut-2-enoyl-CoA + H2O (R04204, EC 4.2.1.17). Catalysed by enoyl-CoA hydratase: LN652_19410, LN652_20340; 3-hydroxyacyl-CoA dehydrogenase / enoyl-CoA hydratase / 3-hydroxybutyryl-CoA epimerase: LN652_12155.
* 2-Octaprenyl-6-methoxy-1,4-benzoquinone <=> 2-Octaprenyl-3-methyl-6-methoxy-1,4-benzoquinone. 2-Octaprenyl-6-methoxy-1,4-benzoquinone + S-Adenosyl-L-methionine <=> 2-Octaprenyl-3-methyl-6-methoxy-1,4-benzoquinone + S-Adenosyl-L-homocysteine (R04990). Catalysed by demethylmenaquinone methyltransferase / 2-methoxy-6-polyprenyl-1,4-benzoquinol methylase: LN652_16145.
* Butanoyl-CoA <=> Crotonoyl-CoA. Butanoyl-CoA + NADP+ <=> Crotonoyl-CoA + NADPH + H+ (R09738, EC 1.3.1.86). Catalysed by crotonyl-CoA reductase: ccrA (LN652_20215).
* dTDP-6-deoxy-beta-L-talose <=> dTDP-L-rhamnose (R10279, EC 5.1.3.25). Catalysed by dTDP-L-rhamnose 4-epimerase: LN652_11955, LN652_14965.
* Very-long-chain acyl-CoA <=> Very-long-chain alpha-carboxyacyl-CoA. ATP + Very-long-chain acyl-CoA + HCO3- <=> ADP + Orthophosphate + Very-long-chain alpha-carboxyacyl-CoA (R13256, EC 6.4.1.-). Catalysed by acetyl-CoA/propionyl-CoA/long-chain acyl-CoA carboxylase, biotin carboxylase, biotin carboxyl carrier protein: LN652_18520; propionyl-CoA/long-chain acyl-CoA carboxylase carboxyl transferase subunit: LN652_18605; acyl-CoA carboxylase epsilon subunit: LN652_18600.
* Links Very-long-chain acyl-[acyl-carrier protein] and Very-long-chain trans-2-enoyl-[acyl-carrier protein]. Very-long-chain acyl-[acyl-carrier protein] + NAD+ <=> Very-long-chain trans-2-enoyl-[acyl-carrier protein] + NADH + H+ (R13265, EC 1.3.1.118). Catalysed by meromycolic acid enoyl-[acyl-carrier protein] reductase: fabI.
* UDP-glucose <=> D-Glucose 1-phosphate. UTP + D-Glucose 1-phosphate <=> Diphosphate + UDP-glucose (R00289, EC 2.7.7.9). Catalysed by UTP--glucose-1-phosphate uridylyltransferase: LN652_10010.
* D-Fructose <=> D-Fructose 6-phosphate. ATP + D-Fructose <=> ADP + D-Fructose 6-phosphate (R00760, EC 2.7.1.4). Catalysed by fructokinase: LN652_16320.
* Sucrose <=> D-Fructose. Sucrose + H2O <=> D-Fructose + D-Glucose (R00801, EC 3.2.1.20). Catalysed by alpha-glucosidase: LN652_09945, LN652_10100, LN652_13990, LN652_16890.
* UDP-glucose <=> alpha,alpha'-Trehalose 6-phosphate. UDP-glucose + alpha-D-Glucose 6-phosphate <=> UDP + alpha,alpha'-Trehalose 6-phosphate (R02737, EC 2.4.1.15). Catalysed by trehalose 6-phosphate synthase: LN652_16950.
* alpha,alpha'-Trehalose 6-phosphate <=> alpha,alpha-Trehalose. alpha,alpha'-Trehalose 6-phosphate + H2O <=> alpha,alpha-Trehalose + Orthophosphate (R02778, EC 3.1.3.12). Catalysed by trehalose 6-phosphate phosphatase: otsB (LN652_16965).
* (S)-3-Methyl-2-oxopentanoic acid + Enzyme N6-(lipoyl)lysine <=> [Dihydrolipoyllysine-residue (2-methylpropanoyl)transferase] S-(2-methylbutanoyl)dihydrolipoyllysine + CO2 (R04225, EC 1.2.4.4). Catalysed by 2-oxoisovalerate dehydrogenase E1 component subunit alpha: pdhA (LN652_11875); 2-oxoisovalerate dehydrogenase E1 component subunit beta: LN652_11870.
* Enzyme N6-(dihydrolipoyl)lysine + NAD+ <=> Enzyme N6-(lipoyl)lysine + NADH + H+ (R07618, EC 1.8.1.4). Catalysed by dihydrolipoyl dehydrogenase: lpdA.
* Long-chain acyl-[acyl-carrier protein] + NAD+ <=> Long-chain trans-2-enoyl-[acyl-carrier protein] + NADH + H+ (R13261, EC 1.3.1.118). Catalysed by meromycolic acid enoyl-[acyl-carrier protein] reductase: fabI.

Other genes on the map:
* ppdK (LN652_20280): pyruvate, phosphate dikinase [K01006; EC 2.7.9.1]
* LN652_12270: ketoacyl-ACP synthase III [K11608; EC 2.3.1.301]
* LN652_05130: TIGR00300 family protein [K28013; EC 4.3.1.12]

This pathway is Biosynthesis of secondary metabolites - Nocardioides okcheonensis.
KEGG pathway noq01110

Modules complete in this genome:
* Valine/isoleucine biosynthesis, pyruvate => valine / 2-oxobutanoate => isoleucine (M00019)
* C10-C20 isoprenoid biosynthesis, bacteria (M00364)
* C10-C20 isoprenoid biosynthesis, archaea (M00365)
* Histidine biosynthesis, PRPP => histidine (M00026)
* Pantothenate biosynthesis, valine/L-aspartate => pantothenate (M00119)
* Threonine biosynthesis, aspartate => homoserine => threonine (M00018)
* C5 isoprenoid biosynthesis, non-mevalonate pathway (M00096)
* Leucine biosynthesis, 2-oxoisovalerate => 2-oxoisocaproate (M00432)
* Siroheme biosynthesis, glutamyl-tRNA => siroheme (M00846)
* dTDP-L-Rha biosynthesis, Glc-1P => dTDP-L-Rha (M00793)
* Deferoxamine biosynthesis, lysine => deferoxamine E/B (M01053)
